D-Alanine metabolism in Dickeya dadantii (strain Ech586)
Subsystem of Path2Models BMID000000141667, a genome-scale metabolic model of Dickeya dadantii (strain Ech586). It holds 4 reactions and 9 genes.
The model assigns no subsystems; reactions are grouped by the KEGG pathway of their KEGG reaction, so a group may be only a fragment of its pathway. Arrows are two-way because the pipeline did not curate directions.

- H(+) + D-alanyl-D-alanine + ADP + phosphate ⇌ 2 D-alanine zwitterion + ATP in the intracellular. D-alanine:D-alanine ligase (ADP-forming) (EC 6.3.2.4), encoded by Dd586_0704 or MetaCyc_GHDW_729_MONOMER.
- pyruvate + D-glutamate ⇌ D-alanine zwitterion + 2-oxoglutarate in the intracellular. D-Alanine:2-oxoglutarate aminotransferase (EC 2.6.1.21), encoded by Dd586_1307 or Dd586_2840 or MetaCyc_GHDW_2893_MONOMER.
- D-alanine zwitterion ⇌ L-alanine zwitterion in the intracellular. alanine racemase (EC 5.1.1.1), encoded by Dd586_3434 or MetaCyc_GHDW_3514_MONOMER.
- H(+) + diphosphate(3-) + AMP + O-D-alanyl-poly(ribitol phosphate) ⇌ D-alanine zwitterion + poly(ribitol phosphate) + ATP in the intracellular. D-Alanine:poly(ribitol phosphate) ligase (AMP-forming) (EC 6.1.1.13), encoded by Dd586_3220 or Dd586_3221.